One subsystem of EMBL GEMs Dysgonomonas mossii DSM 22836, a genome-scale metabolic model of Dysgonomonas mossii DSM 22836: 19 reactions and 23 genes.
The model file names no subsystems; reactions are grouped by the subsystem or pathway that their identifiers have in BiGG, VMH, KEGG or MetaCyc, so a group may be only a fragment of its pathway.

1. 3-deoxy-D-arabino-heptulosonate 7-phosphate synthetase, EC 2.5.1.54
   D-Erythrose 4-phosphate + H2O + Phosphoenolpyruvate -> 2-Dehydro-3-deoxy-D-arabino-heptonate 7-phosphate + Phosphate  (cytosol)
   Genes: HMPREF9456_RS05680

2. 3-dehydroquinate synthase, EC 4.2.3.4
   2-Dehydro-3-deoxy-D-arabino-heptonate 7-phosphate -> 3-Dehydroquinate + Phosphate  (cytosol)
   Genes: aroB or HMPREF9456_RS10245

3. 3-dehydroquinate dehydratase, irreversible, EC 4.2.1.10
   3-Dehydroquinate -> 3-Dehydroshikimate + H2O  (cytosol)
   Genes: aroQ

4. Shikimate dehydrogenase, EC 1.1.1.282
   3-Dehydroshikimate + H+ + NADPH <-> NADP+ + Shikimate  (cytosol)
   Genes: HMPREF9456_RS09525

5. Shikimate kinase, EC 2.7.1.71
   ATP + Shikimate -> ADP + H+ + Shikimate 5-phosphate  (cytosol)
   Genes: HMPREF9456_RS10245

6. 3-phosphoshikimate 1-carboxyvinyltransferase, EC 2.5.1.19
   Phosphoenolpyruvate + Shikimate 5-phosphate <-> 5-O-(1-Carboxyvinyl)-3-phosphoshikimate + Phosphate  (cytosol)
   Genes: HMPREF9456_RS07950

7. Chorismate synthase, EC 4.2.3.5
   5-O-(1-Carboxyvinyl)-3-phosphoshikimate -> Chorismate + Phosphate  (cytosol)
   Genes: aroC

8. Anthranilate synthase, EC 4.1.3.27
   Chorismate + L-Glutamine -> Anthranilate + L-Glutamate + H+ + Pyruvate  (cytosol)
   Genes: HMPREF9456_RS04095 or HMPREF9456_RS04100 or HMPREF9456_RS07780 or (HMPREF9456_RS04095 and HMPREF9456_RS15550)

9. Anthranilate phosphoribosyltransferase, EC 2.4.2.18
   Anthranilate + 5-Phospho-alpha-D-ribose 1-diphosphate -> Diphosphate + N-(5-Phospho-D-ribosyl)anthranilate  (cytosol)
   Genes: trpD or HMPREF9456_RS04095 or HMPREF9456_RS04100

10. Phosphoribosylanthranilate isomerase (irreversible), EC 5.3.1.24
   N-(5-Phospho-D-ribosyl)anthranilate -> 1-(2-Carboxyphenylamino)-1-deoxy-D-ribulose 5-phosphate  (cytosol)
   Genes: HMPREF9456_RS04065

11. Indole-3-glycerol-phosphate synthase, EC 4.1.1.48
   1-(2-Carboxyphenylamino)-1-deoxy-D-ribulose 5-phosphate + H+ -> C'-(3-Indolyl)-glycerol 3-phosphate + CO2 + H2O  (cytosol)
   Genes: trpC

12. Tryptophan synthase (indoleglycerol phosphate), EC 4.2.1.20
   C'-(3-Indolyl)-glycerol 3-phosphate -> Glyceraldehyde 3-phosphate + Indole  (cytosol)

13. Tryptophanase (L-tryptophan), EC 4.1.99.1
   H2O + L-Tryptophan <-> Indole + Ammonium + Pyruvate  (cytosol)
   Genes: HMPREF9456_RS12925

14. Tryptophan synthase (indole), EC 4.2.1.20
   Indole + L-Serine -> H2O + L-Tryptophan  (cytosol)
   Genes: WP_006842200.1 or trpB

15. Phenylalanine transaminase, EC 2.6.1.9
   2-Oxoglutarate + L-Phenylalanine <-> L-Glutamate + Phenylpyruvate  (cytosol)
   Genes: HMPREF9456_RS05385 or HMPREF9456_RS05685 or HMPREF9456_RS13270 or pdxR

16. Tyrosine transaminase, EC 2.6.1.1, 2.6.1.5, 2.6.1.57
   2-Oxoglutarate + L-Tyrosine <-> 3-(4-Hydroxyphenyl)pyruvate + L-Glutamate  (cytosol)
   Genes: HMPREF9456_RS05385 or HMPREF9456_RS05685 or HMPREF9456_RS13270 or pdxR

17. Chorismate mutase, EC 5.4.99.5
   Chorismate -> Prephenate  (cytosol)
   Genes: HMPREF9456_RS05675 or HMPREF9456_RS05680 or HMPREF9456_RS05690

18. Prephenate dehydrogenase, EC 1.3.1.12
   NAD+ + Prephenate -> 3-(4-Hydroxyphenyl)pyruvate + CO2 + NADH  (cytosol)
   Genes: HMPREF9456_RS05675

19. Prephenate dehydratase, EC 4.2.1.91
   H+ + Prephenate -> CO2 + H2O + Phenylpyruvate  (cytosol)
   Genes: HMPREF9456_RS05690

Genes: trpD, HMPREF9456_RS04095, HMPREF9456_RS04100, HMPREF9456_RS07780, HMPREF9456_RS15550, HMPREF9456_RS05675, HMPREF9456_RS05680, HMPREF9456_RS05690, aroC, aroB, HMPREF9456_RS10245, aroQ, trpC, HMPREF9456_RS05385, HMPREF9456_RS05685, HMPREF9456_RS13270, pdxR, HMPREF9456_RS04065, HMPREF9456_RS07950, HMPREF9456_RS09525, HMPREF9456_RS12925, WP_006842200.1, trpB

Subsystem: Tyrosine, Tryptophan, and Phenylalanine Metabolism